One subsystem of modelFixedFinal (cristalzucsd/RhodopseudomonasPalustris), a genome-scale metabolic model of an organism or community that the file does not name: 14 reactions and 2 genes.
The model file names no subsystems; reactions are grouped by the subsystem or pathway that their identifiers have in BiGG, VMH, KEGG or MetaCyc, so a group may be only a fragment of its pathway.

1. DPHAPC100
   CoA + C10:0-Medium-chain length Polyhydroxyalkanoate. => (R)-Hydroxydecanoyl-CoA + Medium-chain length Polyhydroxyalkanoate growing.  (unknownCompartment4)
   Genes: RPE_RS18145

2. PHAPC100
   (R)-Hydroxydecanoyl-CoA + Medium-chain length Polyhydroxyalkanoate growing. => CoA + C10:0-Medium-chain length Polyhydroxyalkanoate.  (unknownCompartment4)
   Genes: RPE_RS14775

3. PHAPC120
   Medium-chain length Polyhydroxyalkanoate growing. + (R)-3-Hydroxydodecanoyl-CoA => CoA + C12:0-Medium-chain length Polyhydroxyalkanoate.  (unknownCompartment4)
   Genes: RPE_RS14775

4. DPHAPC120
   CoA + C12:0-Medium-chain length Polyhydroxyalkanoate. => Medium-chain length Polyhydroxyalkanoate growing. + (R)-3-Hydroxydodecanoyl-CoA  (unknownCompartment4)
   Genes: RPE_RS18145

5. PHAPC121
   Medium-chain length Polyhydroxyalkanoate growing. + (R)-Hydroxydodecanoyl-5-en-CoA => CoA + C12:1-Medium-chain length Polyhydroxyalkanoate.  (unknownCompartment4)
   Genes: RPE_RS14775

6. DPHAPC121
   CoA + C12:1-Medium-chain length Polyhydroxyalkanoate. => Medium-chain length Polyhydroxyalkanoate growing. + (R)-Hydroxydodecanoyl-5-en-CoA  (unknownCompartment4)
   Genes: RPE_RS18145

7. PHAPC140
   Medium-chain length Polyhydroxyalkanoate growing. + (R)-3-hydroxytetradecanoyl-coa => CoA + C14:0-Medium-chain length Polyhydroxyalkanoate.  (unknownCompartment4)
   Genes: RPE_RS14775

8. DPHAPC140
   CoA + C14:0-Medium-chain length Polyhydroxyalkanoate. => Medium-chain length Polyhydroxyalkanoate growing. + (R)-3-hydroxytetradecanoyl-coa  (unknownCompartment4)
   Genes: RPE_RS18145

9. PHAPC141
   Medium-chain length Polyhydroxyalkanoate growing. + (R)-3-hydroxy-cis-myristol-7-eoyl-CoA => CoA + C14:1-Medium-chain length Polyhydroxyalkanoate.  (unknownCompartment4)
   Genes: RPE_RS14775

10. DPHAPC141
   CoA + C14:1-Medium-chain length Polyhydroxyalkanoate. => Medium-chain length Polyhydroxyalkanoate growing. + (R)-3-hydroxy-cis-myristol-7-eoyl-CoA  (unknownCompartment4)
   Genes: RPE_RS18145

11. PHAPC60
   Medium-chain length Polyhydroxyalkanoate growing. + (R)-Hydroxyhexanoyl-CoA => CoA + C6:0-Medium-chain length Polyhydroxyalkanoate  (unknownCompartment4)
   Genes: RPE_RS14775

12. DPHAPC60
   CoA + C6:0-Medium-chain length Polyhydroxyalkanoate => Medium-chain length Polyhydroxyalkanoate growing. + (R)-Hydroxyhexanoyl-CoA  (unknownCompartment4)
   Genes: RPE_RS18145

13. PHAPC80
   Medium-chain length Polyhydroxyalkanoate growing. + (R)-Hydroxyoctanoyl-CoA => CoA + C8:0-Medium-chain length Polyhydroxyalkanoate.  (unknownCompartment4)
   Genes: RPE_RS14775

14. DPHAPC80
   CoA + C8:0-Medium-chain length Polyhydroxyalkanoate. => Medium-chain length Polyhydroxyalkanoate growing. + (R)-Hydroxyoctanoyl-CoA  (unknownCompartment4)
   Genes: RPE_RS18145

Genes: RPE_RS18145, RPE_RS14775

Subsystem: PHAs Metabolism